Model Exported from COBRA Toolbox (hongzhonglu/yeast_GEM_multi_omics_analysis): Transport [erm, gm]
Organism: Saccharomyces cerevisiae S288C
32 reactions and 2 genes.

1. diglyceride (1-16:0, 2-16:1) transport, ER membrane-Golgi membrane
   diglyceride (1-16:0, 2-16:1) (s_2967) <=> diglyceride (1-16:0, 2-16:1) (s_2996)  (cytoplasm)

2. diglyceride (1-16:1, 2-16:1) transport, ER membrane-Golgi membrane
   diglyceride (1-16:1, 2-16:1) (s_2969) <=> diglyceride (1-16:1, 2-16:1) (s_3000)  (cytoplasm)

3. diglyceride (1-18:0, 2-16:1) transport, ER membrane-Golgi membrane
   diglyceride (1-18:0, 2-16:1) (s_2971) <=> diglyceride (1-18:0, 2-16:1) (s_3004)  (cytoplasm)

4. diglyceride (1-18:1, 2-16:1) transport, ER membrane-Golgi membrane
   diglyceride (1-18:1, 2-16:1) (s_2973) <=> diglyceride (1-18:1, 2-16:1) (s_3008)  (cytoplasm)

5. diglyceride (1-16:0, 2-18:1) transport, ER membrane-Golgi membrane
   diglyceride (1-16:0, 2-18:1) (s_2968) <=> diglyceride (1-16:0, 2-18:1) (s_2998)  (cytoplasm)

6. diglyceride (1-16:1, 2-18:1) transport, ER membrane-Golgi membrane
   diglyceride (1-16:1, 2-18:1) (s_2970) <=> diglyceride (1-16:1, 2-18:1) (s_3002)  (cytoplasm)

7. diglyceride (1-18:0, 2-18:1) transport, ER membrane-Golgi membrane
   diglyceride (1-18:0, 2-18:1) (s_2972) <=> diglyceride (1-18:0, 2-18:1) (s_3006)  (cytoplasm)

8. diglyceride (1-18:1, 2-18:1) transport, ER membrane-Golgi membrane
   diglyceride (1-18:1, 2-18:1) (s_2974) <=> diglyceride (1-18:1, 2-18:1) (s_3010)  (cytoplasm)

9. phosphatidate (1-16:0, 2-16:1) transport, ER membrane-Golgi membrane
   phosphatidate (1-16:0, 2-16:1) (s_2954) <=> phosphatidate (1-16:0, 2-16:1) (s_2993)  (cytoplasm)

10. phosphatidate (1-16:1, 2-16:1) transport, ER membrane-Golgi membrane
   phosphatidate (1-16:1, 2-16:1) (s_2956) <=> phosphatidate (1-16:1, 2-16:1) (s_2999)  (cytoplasm)

11. phosphatidate (1-18:0, 2-16:1) transport, ER membrane-Golgi membrane
   phosphatidate (1-18:0, 2-16:1) (s_2958) <=> phosphatidate (1-18:0, 2-16:1) (s_3003)  (cytoplasm)

12. phosphatidate (1-18:1, 2-16:1) transport, ER membrane-Golgi membrane
   phosphatidate (1-18:1, 2-16:1) (s_2960) <=> phosphatidate (1-18:1, 2-16:1) (s_3007)  (cytoplasm)

13. phosphatidate (1-16:0, 2-18:1) transport, ER membrane-Golgi membrane
   phosphatidate (1-16:0, 2-18:1) (s_2955) <=> phosphatidate (1-16:0, 2-18:1) (s_2997)  (cytoplasm)

14. phosphatidate (1-16:1, 2-18:1) transport, ER membrane-Golgi membrane
   phosphatidate (1-16:1, 2-18:1) (s_2957) <=> phosphatidate (1-16:1, 2-18:1) (s_3001)  (cytoplasm)

15. phosphatidate (1-18:0, 2-18:1) transport, ER membrane-Golgi membrane
   phosphatidate (1-18:0, 2-18:1) (s_2959) <=> phosphatidate (1-18:0, 2-18:1) (s_3005)  (cytoplasm)

16. phosphatidate (1-18:1, 2-18:1) transport, ER membrane-Golgi membrane
   phosphatidate (1-18:1, 2-18:1) (s_2961) <=> phosphatidate (1-18:1, 2-18:1) (s_3009)  (cytoplasm)

17. 1-phosphatidyl-1D-myo-inositol (1-16:0, 2-16:1) transport, ER membrane-Golgi membrane
   1-phosphatidyl-1D-myo-inositol (1-16:0, 2-16:1) (s_3118) <=> 1-phosphatidyl-1D-myo-inositol (1-16:0, 2-16:1) (s_3358)  (cytoplasm)

18. 1-phosphatidyl-1D-myo-inositol (1-16:1, 2-16:1) transport, ER membrane-Golgi membrane
   1-phosphatidyl-1D-myo-inositol (1-16:1, 2-16:1) (s_3119) <=> 1-phosphatidyl-1D-myo-inositol (1-16:1, 2-16:1) (s_3362)  (cytoplasm)

19. 1-phosphatidyl-1D-myo-inositol (1-18:0, 2-16:1) transport, ER membrane-Golgi membrane
   1-phosphatidyl-1D-myo-inositol (1-18:0, 2-16:1) (s_3120) <=> 1-phosphatidyl-1D-myo-inositol (1-18:0, 2-16:1) (s_3364)  (cytoplasm)

20. 1-phosphatidyl-1D-myo-inositol (1-18:1, 2-16:1) transport, ER membrane-Golgi membrane
   1-phosphatidyl-1D-myo-inositol (1-18:1, 2-16:1) (s_3121) <=> 1-phosphatidyl-1D-myo-inositol (1-18:1, 2-16:1) (s_3366)  (cytoplasm)

21. 1-phosphatidyl-1D-myo-inositol (1-16:0, 2-18:1) transport, ER membrane-Golgi membrane
   1-phosphatidyl-1D-myo-inositol (1-16:0, 2-18:1) (s_3122) <=> 1-phosphatidyl-1D-myo-inositol (1-16:0, 2-18:1) (s_3368)  (cytoplasm)

22. 1-phosphatidyl-1D-myo-inositol (1-16:1, 2-18:1) transport, ER membrane-Golgi membrane
   1-phosphatidyl-1D-myo-inositol (1-16:1, 2-18:1) (s_3123) <=> 1-phosphatidyl-1D-myo-inositol (1-16:1, 2-18:1) (s_3370)  (cytoplasm)

23. 1-phosphatidyl-1D-myo-inositol (1-18:0, 2-18:1) transport, ER membrane-Golgi membrane
   1-phosphatidyl-1D-myo-inositol (1-18:0, 2-18:1) (s_3124) <=> 1-phosphatidyl-1D-myo-inositol (1-18:0, 2-18:1) (s_3372)  (cytoplasm)

24. 1-phosphatidyl-1D-myo-inositol (1-18:1, 2-18:1) transport, ER membrane-Golgi membrane
   1-phosphatidyl-1D-myo-inositol (1-18:1, 2-18:1) (s_3125) <=> 1-phosphatidyl-1D-myo-inositol (1-18:1, 2-18:1) (s_3374)  (cytoplasm)

25. phosphatidyl-L-serine (1-16:0, 2-16:1) transport, ER membrane-Golgi membrane
   phosphatidyl-L-serine (1-16:0, 2-16:1) (s_3109) <=> phosphatidyl-L-serine (1-16:0, 2-16:1) (s_3145)  (cytoplasm)
   Genes: NEO1 or DNF3

26. phosphatidyl-L-serine (1-16:1, 2-16:1) transport, ER membrane-Golgi membrane
   phosphatidyl-L-serine (1-16:1, 2-16:1) (s_3110) <=> phosphatidyl-L-serine (1-16:1, 2-16:1) (s_3149)  (cytoplasm)
   Genes: NEO1 or DNF3

27. phosphatidyl-L-serine (1-18:0, 2-16:1) transport, ER membrane-Golgi membrane
   phosphatidyl-L-serine (1-18:0, 2-16:1) (s_3111) <=> phosphatidyl-L-serine (1-18:0, 2-16:1) (s_3151)  (cytoplasm)
   Genes: NEO1 or DNF3

28. phosphatidyl-L-serine (1-18:1, 2-16:1) transport, ER membrane-Golgi membrane
   phosphatidyl-L-serine (1-18:1, 2-16:1) (s_3112) <=> phosphatidyl-L-serine (1-18:1, 2-16:1) (s_3153)  (cytoplasm)
   Genes: NEO1 or DNF3

29. phosphatidyl-L-serine (1-16:0, 2-18:1) transport, ER membrane-Golgi membrane
   phosphatidyl-L-serine (1-16:0, 2-18:1) (s_3113) <=> phosphatidyl-L-serine (1-16:0, 2-18:1) (s_3155)  (cytoplasm)
   Genes: NEO1 or DNF3

30. phosphatidyl-L-serine (1-16:1, 2-18:1) transport, ER membrane-Golgi membrane
   phosphatidyl-L-serine (1-16:1, 2-18:1) (s_3114) <=> phosphatidyl-L-serine (1-16:1, 2-18:1) (s_3157)  (cytoplasm)
   Genes: NEO1 or DNF3

31. phosphatidyl-L-serine (1-18:0, 2-18:1) transport, ER membrane-Golgi membrane
   phosphatidyl-L-serine (1-18:0, 2-18:1) (s_3115) <=> phosphatidyl-L-serine (1-18:0, 2-18:1) (s_3159)  (cytoplasm)
   Genes: NEO1 or DNF3

32. phosphatidyl-L-serine (1-18:1, 2-18:1) transport, ER membrane-Golgi membrane
   phosphatidyl-L-serine (1-18:1, 2-18:1) (s_3116) <=> phosphatidyl-L-serine (1-18:1, 2-18:1) (s_3161)  (cytoplasm)
   Genes: NEO1 or DNF3